tetrahydromethanopterin biosynthesis in an organism or community that the file does not name
Subsystem of GCA_900200035.1 (dienerlab/2026_strain_course), a genome-scale metabolic model of an organism or community that the file does not name. It holds 5 reactions and 4 genes.

- Chorismate => Pyruvate + 4-Hydroxybenzoate in the cytosol. chorismate pyruvate-lyase (4-hydroxybenzoate-forming) (EC 4.1.3.40), encoded by FZTC01000009_1_40. KEGG R01302; MetaNetX MNXR96711.
- Dihydroneopterin => Glycolaldehyde + 6-hydroxymethyl dihydropterin in the cytosol. 2-amino-4-hydroxy-6-(D-erythro-1,2,3-trihydroxypropyl)-7,8-dihydropteridine glycolaldehyde-lyase (EC 4.1.2.25), encoded by FZTC01000034_1_212. MetaNetX MNXR97415.
- ATP + 6-hydroxymethyl dihydropterin => H+ + AMP + 2-Amino-4-hydroxy-6-hydroxymethyl-7-8-dihydropteridinediphosphate in the cytosol. ATP:2-amino-4-hydroxy-6-hydroxymethyl-7,8-dihydropteridine 6'-pyrophosphotransferase (EC 2.7.6.3), encoded by FZTC01000014_1_293. KEGG R03503; MetaNetX MNXR100694.
- ATP + 2-amino-6-[1-hydroxyethyl]-7-methyl-7,8-dihydropterin => 2 H+ + AMP + [1-(2-amino-7-methyl-4-oxo-7,8-dihydro-3H-pteridin-6-yl)]ethyl diphosphate in the cytosol. 2-amino-4-hydroxy-6-hydroxymethyldihydropteridine diphosphokinase (EC 2.7.6.3), encoded by FZTC01000014_1_293.
- [1-(2-amino-7-methyl-4-oxo-7,8-dihydro-3H-pteridin-6-yl)]ethyl diphosphate + (1S)-1-(4-aminophenyl)-1,4-anhydro-5-O-phosphonato-D-ribitol => PPi + [1-(2-amino-7-methyl-4-oxo-7,8-dihydro-3H-pteridin-6-yl)]ethyl-4-(beta-D-ribofuranosyl)aminobenzene 5'-phosphate in the cytosol. 7,8-dihydropterin-6-yl-methyl-4-(?-D-ribofuranosyl)aminobenzene 5'-phosphate synthase (EC 2.5.1.105), encoded by FZTC01000019_1_455.